filtered-Reactions.tbl (DriesClose/Validation-PaRMMoSaHN): trehalose biosynthesis IV
Organism: an organism or community that the file does not name
3 reactions and 1 gene.

reaction | equation | compartment | EC | gene rule | PMID
rxn01134_c0: Maltose alpha-D-glucosylmutase | Maltose <=> TRHL | cytosol | 5.4.99.16 | BPNJPA_01000 | -
rxn15225_c0: Maltose alpha-D-glucosylmutase | alpha-Maltose <=> TRHL | cytosol | 5.4.99.16 | BPNJPA_01000 | -
rxn15226_c0: Maltose alpha-D-glucosylmutase | beta-Maltose <=> TRHL | cytosol | 5.4.99.16 | BPNJPA_01000 | -